Reactions with no subsystem in an organism or community that the file does not name (part 6 of 6)
Subsystem of EColiCore2 (ECC2) (klamt-lab/CommModelPy), a genome-scale metabolic model of an organism or community that the file does not name. It holds 1401 reactions.

1163. ICL (ICL_ecoli3)
   Isocitrate → Glyoxylate + Succinate  (internal_Species)

1164. MALS (MALS_ecoli3)
   Acetyl-CoA + Glyoxylate + H2O → CoenzymeA + H+ + L-Malate  (internal_Species)

1165. SERAT (SERAT_ecoli3)
   Acetyl-CoA + L-Serine ⇌ O-Acetyl-L-serine + CoenzymeA  (internal_Species)

1166. CYSS (CYSS_ecoli3)
   O-Acetyl-L-serine + Hydrogensulfide → Acetate + L-Cysteine + H+  (internal_Species)

1167. ACt2rpp (ACt2rpp_ecoli3)
   Acetate (ac_p_ecoli3) + H+ (h_p_ecoli3) ⇌ Acetate (ac_c_ecoli3) + H+ (h_c_ecoli3)  (internal_Species)

1168. PPNCL2 (PPNCL2_ecoli3)
   D-4#-Phosphopantothenate + CTP + L-Cysteine → N-((R)-4-Phosphopantothenoyl)-L-cysteine + CMP + H+ + Diphosphate  (internal_Species)

1169. PPCDC (PPCDC_ecoli3)
   N-((R)-4-Phosphopantothenoyl)-L-cysteine + H+ → Pantetheine4#-phosphate + CO2  (internal_Species)

1170. PTPATi (PTPATi_ecoli3)
   ATP + H+ + Pantetheine4#-phosphate → Dephospho-CoA + Diphosphate  (internal_Species)

1171. DPCOAK (DPCOAK_ecoli3)
   Dephospho-CoA + ATP → ADP + CoenzymeA + H+  (internal_Species)

1172. SHSL1 (SHSL1_ecoli3)
   L-Cysteine + O-Succinyl-L-homoserine → L-Cystathionine + H+ + Succinate  (internal_Species)

1173. CYSTL (CYSTL_ecoli3)
   L-Cystathionine + H2O → L-Homocysteine + Ammonium + Pyruvate  (internal_Species)

1174. ACLS (ACLS_ecoli3)
   H+ + 2 Pyruvate → (S)-2-Acetolactate + CO2  (internal_Species)

1175. KARA1 (KARA1_ecoli3)
   (R)-2,3-Dihydroxy-3-methylbutanoate + Nicotinamideadeninedinucleotidephosphate ⇌ (S)-2-Acetolactate + H+ + Nicotinamideadeninedinucleotidephosphate-reduced  (internal_Species)

1176. DPR (DPR_ecoli3)
   2-Dehydropantoate + H+ + Nicotinamideadeninedinucleotidephosphate-reduced → (R)-Pantoate + Nicotinamideadeninedinucleotidephosphate  (internal_Species)

1177. GND (GND_ecoli3)
   6-Phospho-D-gluconate + Nicotinamideadeninedinucleotidephosphate → CO2 + Nicotinamideadeninedinucleotidephosphate-reduced + D-Ribulose5-phosphate  (internal_Species)

1178. EGMEACPR (EGMEACPR_ecoli3)
   Enoylglutaryl-[acyl-carrierprotein]methylester + H+ + Nicotinamideadeninedinucleotidephosphate-reduced → Glutaryl-[acyl-carrierprotein]methylester + Nicotinamideadeninedinucleotidephosphate  (internal_Species)

1179. OPMEACPS (OPMEACPS_ecoli3)
   Glutaryl-[acyl-carrierprotein]methylester + H+ + Malonyl-[acyl-carrierprotein] → acylcarrierprotein + CO2 + 3-Oxo-pimeloyl-[acyl-carrierprotein]methylester  (internal_Species)

1180. UAGAAT (UAGAAT_ecoli3)
   UDP-N-acetyl-D-glucosamine + (R)-3-Hydroxytetradecanoyl-[acyl-carrierprotein] ⇌ UDP-3-O-(3-hydroxytetradecanoyl)-N-acetylglucosamine + acylcarrierprotein  (internal_Species)

1181. UHGADA (UHGADA_ecoli3)
   H2O + UDP-3-O-(3-hydroxytetradecanoyl)-N-acetylglucosamine → Acetate + UDP-3-O-(3-hydroxytetradecanoyl)-D-glucosamine  (internal_Species)

1182. OPMEACPR (OPMEACPR_ecoli3)
   3-Oxo-pimeloyl-[acyl-carrierprotein]methylester + H+ + Nicotinamideadeninedinucleotidephosphate-reduced → 3-Hydroxypimeloyl-[acyl-carrierprotein]methylester + Nicotinamideadeninedinucleotidephosphate  (internal_Species)

1183. OPMEACPD (OPMEACPD_ecoli3)
   3-Hydroxypimeloyl-[acyl-carrierprotein]methylester → Enoylpimeloyl-[acyl-carrierprotein]methylester + H2O  (internal_Species)

1184. EPMEACPR (EPMEACPR_ecoli3)
   Enoylpimeloyl-[acyl-carrierprotein]methylester + H+ + Nicotinamideadeninedinucleotidephosphate-reduced → Pimeloyl-[acyl-carrierprotein]methylester + Nicotinamideadeninedinucleotidephosphate  (internal_Species)

1185. GTHOr (GTHOr_ecoli3)
   Oxidizedglutathione + H+ + Nicotinamideadeninedinucleotidephosphate-reduced ⇌ 2 Reducedglutathione + Nicotinamideadeninedinucleotidephosphate  (internal_Species)

1186. GRXR (GRXR_ecoli3)
   glutaredoxin(oxidized) + 2 Reducedglutathione → glutaredoxin(reduced) + Oxidizedglutathione  (internal_Species)

1187. PAPSR2 (PAPSR2_ecoli3)
   glutaredoxin(reduced) + 3#-Phosphoadenylylsulfate → Sulfite + glutaredoxin(oxidized) + 2 H+ + Adenosine3#,5#-bisphosphate  (internal_Species)

1188. BPNT (BPNT_ecoli3)
   Adenosine3#,5#-bisphosphate + H2O → AMP + Phosphate  (internal_Species)

1189. SULRi (SULRi_ecoli3)
   5 H+ + 3 Nicotinamideadeninedinucleotidephosphate-reduced + Sulfite → 3 H2O + Hydrogensulfide + 3 Nicotinamideadeninedinucleotidephosphate  (internal_Species)

1190. HSDy (HSDy_ecoli3)
   L-Homoserine + Nicotinamideadeninedinucleotidephosphate ⇌ L-Aspartate4-semialdehyde + H+ + Nicotinamideadeninedinucleotidephosphate-reduced  (internal_Species)

1191. DHDPS (DHDPS_ecoli3)
   L-Aspartate4-semialdehyde + Pyruvate → 2,3-Dihydrodipicolinate + H+ + 2 H2O  (internal_Species)

1192. MTHFD (MTHFD_ecoli3)
   5,10-Methylenetetrahydrofolate + Nicotinamideadeninedinucleotidephosphate ⇌ 5,10-Methenyltetrahydrofolate + Nicotinamideadeninedinucleotidephosphate-reduced  (internal_Species)

1193. MTHFC (MTHFC_ecoli3)
   5,10-Methenyltetrahydrofolate + H2O ⇌ 10-Formyltetrahydrofolate + H+  (internal_Species)

1194. NADTRHD (NADTRHD_ecoli3)
   Nicotinamideadeninedinucleotide + Nicotinamideadeninedinucleotidephosphate-reduced → Nicotinamideadeninedinucleotide-reduced + Nicotinamideadeninedinucleotidephosphate  (internal_Species)

1195. NADH16pp (NADH16pp_ecoli3)
   4 H+ + Nicotinamideadeninedinucleotide-reduced + Ubiquinone-8 ⇌ Nicotinamideadeninedinucleotide + Ubiquinol-8 + 3 H+  (internal_Species)

1196. ME1 (ME1_ecoli3)
   L-Malate + Nicotinamideadeninedinucleotide → CO2 + Nicotinamideadeninedinucleotide-reduced + Pyruvate  (internal_Species)

1197. NADH17pp (NADH17pp_ecoli3)
   4 H+ + Menaquinone8 + Nicotinamideadeninedinucleotide-reduced → Menaquinol8 + Nicotinamideadeninedinucleotide + 3 H+  (internal_Species)

1198. FRD2 (FRD2_ecoli3)
   Menaquinol8 + Fumarate → Menaquinone8 + Succinate  (internal_Species)

1199. NADK (NADK_ecoli3)
   ATP + Nicotinamideadeninedinucleotide → ADP + H+ + Nicotinamideadeninedinucleotidephosphate  (internal_Species)

1200. ME2 (ME2_ecoli3)
   L-Malate + Nicotinamideadeninedinucleotidephosphate → CO2 + Nicotinamideadeninedinucleotidephosphate-reduced + Pyruvate  (internal_Species)

1201. OGMEACPR (OGMEACPR_ecoli3)
   3-Oxo-glutaryl-[acyl-carrierprotein]methylester + H+ + Nicotinamideadeninedinucleotidephosphate-reduced → 3-Hydroxyglutaryl-[acyl-carrierprotein]methylester + Nicotinamideadeninedinucleotidephosphate  (internal_Species)

1202. OGMEACPD (OGMEACPD_ecoli3)
   3-Hydroxyglutaryl-[acyl-carrierprotein]methylester → Enoylglutaryl-[acyl-carrierprotein]methylester + H2O  (internal_Species)

1203. THD2pp (THD2pp_ecoli3)
   Nicotinamideadeninedinucleotide-reduced + Nicotinamideadeninedinucleotidephosphate + 2 H+ → 2 H+ + Nicotinamideadeninedinucleotide + Nicotinamideadeninedinucleotidephosphate-reduced  (internal_Species)

1204. PDX5PO2 (PDX5PO2_ecoli3)
   Pyridoxine5#-phosphate + Nicotinamideadeninedinucleotide → H+ + Nicotinamideadeninedinucleotide-reduced + Pyridoxal5#-phosphate  (internal_Species)

1205. TRSARr (TRSARr_ecoli3)
   2-Hydroxy-3-oxopropanoate + H+ + Nicotinamideadeninedinucleotide-reduced ⇌ (R)-Glycerate + Nicotinamideadeninedinucleotide  (internal_Species)

1206. GLYCK (GLYCK_ecoli3)
   (R)-Glycerate + ATP → 3-Phospho-D-glycerate + ADP + H+  (internal_Species)

1207. PGCD (PGCD_ecoli3)
   3-Phospho-D-glycerate + Nicotinamideadeninedinucleotide → 3-Phosphohydroxypyruvate + H+ + Nicotinamideadeninedinucleotide-reduced  (internal_Species)

1208. PGM (PGM_ecoli3)
   D-Glycerate2-phosphate ⇌ 3-Phospho-D-glycerate  (internal_Species)

1209. PDX5PS (PDX5PS_ecoli3)
   1-deoxy-D-xylulose5-phosphate + Nicotinamideadeninedinucleotide + O-Phospho-4-hydroxy-L-threonine → CO2 + H+ + 2 H2O + Nicotinamideadeninedinucleotide-reduced + Pyridoxine5#-phosphate + Phosphate  (internal_Species)

1210. PPND (PPND_ecoli3)
   Nicotinamideadeninedinucleotide + Prephenate → 3-(4-Hydroxyphenyl)pyruvate + CO2 + Nicotinamideadeninedinucleotide-reduced  (internal_Species)

1211. SHCHD2 (SHCHD2_ecoli3)
   dihydrosirohydrochlorin + Nicotinamideadeninedinucleotide → sirohydrochlorin + H+ + Nicotinamideadeninedinucleotide-reduced  (internal_Species)

1212. SHCHF (SHCHF_ecoli3)
   Fe2+ + sirohydrochlorin → 3 H+ + Siroheme  (internal_Species)

1213. THZPSN3 (THZPSN3_ecoli3)
   dehydroglycine + ATP + 1-deoxy-D-xylulose5-phosphate + H+ + IscSwithboundsulfur + Nicotinamideadeninedinucleotidephosphate-reduced → 4-Methyl-5-(2-phosphoethyl)-thiazole + AMP + CO2 + 2 H2O + IscSsulfuracceptorprotein + Nicotinamideadeninedinucleotidephosphate + Diphosphate  (internal_Species)

1214. TYRL (TYRL_ecoli3)
   S-Adenosyl-L-methionine + Nicotinamideadeninedinucleotidephosphate-reduced + L-Tyrosine → p-Cresol + 5#-Deoxyadenosine + dehydroglycine + H+ + L-Methionine + Nicotinamideadeninedinucleotidephosphate  (internal_Species)

1215. UAPGR (UAPGR_ecoli3)
   H+ + Nicotinamideadeninedinucleotidephosphate-reduced + UDP-N-acetyl-3-O-(1-carboxyvinyl)-D-glucosamine → Nicotinamideadeninedinucleotidephosphate + UDP-N-acetylmuramate  (internal_Species)

1216. UAMAS (UAMAS_ecoli3)
   UDP-N-acetylmuramate + L-Alanine + ATP → ADP + H+ + Phosphate + UDP-N-acetylmuramoyl-L-alanine  (internal_Species)

1217. UAMAGS (UAMAGS_ecoli3)
   UDP-N-acetylmuramoyl-L-alanine + ATP + D-Glutamate → ADP + H+ + Phosphate + UDP-N-acetylmuramoyl-L-alanyl-D-glutamate  (internal_Species)

1218. UAAGDS (UAAGDS_ecoli3)
   UDP-N-acetylmuramoyl-L-alanyl-D-glutamate + meso-2,6-Diaminoheptanedioate + ATP → UDP-N-acetylmuramoyl-L-alanyl-D-gamma-glutamyl-meso-2,6-diaminopimelate + ADP + H+ + Phosphate  (internal_Species)

1219. POX (POX_ecoli3)
   H2O + Pyruvate + Ubiquinone-8 → Acetate + CO2 + Ubiquinol-8  (internal_Species)

1220. PPS (PPS_ecoli3)
   ATP + H2O + Pyruvate → AMP + 2 H+ + Phosphoenolpyruvate + Phosphate  (internal_Species)

1221. ENO (ENO_ecoli3)
   D-Glycerate2-phosphate ⇌ H2O + Phosphoenolpyruvate  (internal_Species)

1222. GLCptspp (GLCptspp_ecoli3)
   D-Glucose + Phosphoenolpyruvate → D-Glucose6-phosphate + Pyruvate  (internal_Species)

1223. PGI (PGI_ecoli3)
   D-Glucose6-phosphate ⇌ D-Fructose6-phosphate  (internal_Species)

1224. PFK (PFK_ecoli3)
   ATP + D-Fructose6-phosphate → ADP + D-Fructose1,6-bisphosphate + H+  (internal_Species)

1225. FBP (FBP_ecoli3)
   D-Fructose1,6-bisphosphate + H2O → D-Fructose6-phosphate + Phosphate  (internal_Species)

1226. TRPAS2 (TRPAS2_ecoli3)
   H2O + L-Tryptophan ⇌ Indole + Ammonium + Pyruvate  (internal_Species)

1227. VPAMTr (VPAMTr_ecoli3)
   3-Methyl-2-oxobutanoate + L-Alanine ⇌ Pyruvate + L-Valine  (internal_Species)

1228. KDOPS (KDOPS_ecoli3)
   D-Arabinose5-phosphate + H2O + Phosphoenolpyruvate → 3-Deoxy-D-manno-octulosonate8-phosphate + Phosphate  (internal_Species)

1229. KDOPP (KDOPP_ecoli3)
   3-Deoxy-D-manno-octulosonate8-phosphate + H2O → 3-Deoxy-D-manno-2-octulosonate + Phosphate  (internal_Species)

1230. KDOCT2 (KDOCT2_ecoli3)
   3-Deoxy-D-manno-2-octulosonate + CTP → CMP-3-deoxy-D-manno-octulosonate + Diphosphate  (internal_Species)

1231. MOAT (MOAT_ecoli3)
   2,3,2#3#-Tetrakis(beta-hydroxymyristoyl)-D-glucosaminyl-1,6-beta-D-glucosamine1,4#-bisphosphate + CMP-3-deoxy-D-manno-octulosonate → KDO-lipidIV(A) + CMP + H+  (internal_Species)

1232. MOAT2 (MOAT2_ecoli3)
   CMP-3-deoxy-D-manno-octulosonate + KDO-lipidIV(A) → CMP + H+ + KDO(2)-lipidIV(A)  (internal_Species)

1233. K2L4Aabcpp (K2L4Aabcpp_ecoli3)
   KDO(2)-lipidIV(A) + ATP + H2O → KDO(2)-lipidIV(A) + ADP + H+ + Phosphate  (internal_Species)

1234. K2L4Aabctex (K2L4Aabctex_ecoli3)
   ATP + H2O + KDO(2)-lipidIV(A) → ADP + H+ + Phosphate + KDO(2)-lipidIV(A)  (internal_Species)

1235. PPC (PPC_ecoli3)
   CO2 + H2O + Phosphoenolpyruvate → H+ + Oxaloacetate + Phosphate  (internal_Species)

1236. PPCK (PPCK_ecoli3)
   ATP + Oxaloacetate → ADP + CO2 + Phosphoenolpyruvate  (internal_Species)

1237. PSCVT (PSCVT_ecoli3)
   Shikimate5-phosphate + Phosphoenolpyruvate ⇌ 5-O-(1-Carboxyvinyl)-3-phosphoshikimate + Phosphate  (internal_Species)

1238. CHORS (CHORS_ecoli3)
   5-O-(1-Carboxyvinyl)-3-phosphoshikimate → chorismate + Phosphate  (internal_Species)

1239. ANS (ANS_ecoli3)
   chorismate + L-Glutamine → Anthranilate + L-Glutamate + H+ + Pyruvate  (internal_Species)

1240. CHORM (CHORM_ecoli3)
   chorismate → Prephenate  (internal_Species)

1241. PPNDH (PPNDH_ecoli3)
   H+ + Prephenate → CO2 + H2O + Phenylpyruvate  (internal_Species)

1242. CHRPL (CHRPL_ecoli3)
   chorismate → 4-Hydroxybenzoate + Pyruvate  (internal_Species)

1243. PYK (PYK_ecoli3)
   ADP + H+ + Phosphoenolpyruvate → ATP + Pyruvate  (internal_Species)

1244. UAGCVT (UAGCVT_ecoli3)
   Phosphoenolpyruvate + UDP-N-acetyl-D-glucosamine → UDP-N-acetyl-3-O-(1-carboxyvinyl)-D-glucosamine + Phosphate  (internal_Species)

1245. PMEACPE (PMEACPE_ecoli3)
   H2O + Pimeloyl-[acyl-carrierprotein]methylester → Methanol + Pimeloyl-[acyl-carrierprotein]  (internal_Species)

1246. MEOHtrpp (MEOHtrpp_ecoli3)
   Methanol (meoh_p_ecoli3) ⇌ Methanol (meoh_c_ecoli3)  (internal_Species)

1247. AOXSr2 (AOXSr2_ecoli3)
   Pimeloyl-[acyl-carrierprotein] + L-Alanine → 8-Amino-7-oxononanoate + acylcarrierprotein + CO2  (internal_Species)

1248. A5PISO (A5PISO_ecoli3)
   D-Ribulose5-phosphate ⇌ D-Arabinose5-phosphate  (internal_Species)

1249. DB4PS (DB4PS_ecoli3)
   D-Ribulose5-phosphate → 3,4-dihydroxy-2-butanone4-phosphate + H+ + forBIO c  (internal_Species)

1250. RPE (RPE_ecoli3)
   D-Ribulose5-phosphate ⇌ D-Xylulose5-phosphate  (internal_Species)

1251. RPI (RPI_ecoli3)
   alpha-D-Ribose5-phosphate ⇌ D-Ribulose5-phosphate  (internal_Species)

1252. PANTS (PANTS_ecoli3)
   beta-Alanine + ATP + (R)-Pantoate → (R)-Pantothenate + AMP + H+ + Diphosphate  (internal_Species)

1253. PNTK (PNTK_ecoli3)
   ATP + (R)-Pantothenate → D-4#-Phosphopantothenate + ADP + H+  (internal_Species)

1254. FUM (FUM_ecoli3)
   Fumarate + H2O ⇌ L-Malate  (internal_Species)

1255. G1PACT (G1PACT_ecoli3)
   D-Glucosamine1-phosphate + Acetyl-CoA → N-Acetyl-D-glucosamine1-phosphate + CoenzymeA + H+  (internal_Species)

1256. UAGDP (UAGDP_ecoli3)
   N-Acetyl-D-glucosamine1-phosphate + H+ + UTP → Diphosphate + UDP-N-acetyl-D-glucosamine  (internal_Species)

1257. FHL (FHL_ecoli3)
   Formate + H+ → H2 + CO2  (internal_Species)

1258. H2tpp (H2tpp_ecoli3)
   H2 (h2_p_ecoli3) ⇌ H2 (h2_c_ecoli3)  (internal_Species)

1259. FORtppi (FORtppi_ecoli3)
   Formate (for_c_ecoli3) → Formate (for_p_ecoli3)  (internal_Species)

1260. FORtex (FORtex_ecoli3)
   Formate (for_e_ecoli3) ⇌ Formate (for_p_ecoli3)  (internal_Species)

1261. MOHMT (MOHMT_ecoli3)
   3-Methyl-2-oxobutanoate + H2O + 5,10-Methylenetetrahydrofolate → 2-Dehydropantoate + 5,6,7,8-Tetrahydrofolate  (internal_Species)

1262. PSP L (PSP_L_ecoli3)
   H2O + O-Phospho-L-serine → Phosphate + L-Serine  (internal_Species)

1263. PSSA160 (PSSA160_ecoli3)
   CDP-1,2-dihexadecanoylglycerol + L-Serine → CMP + H+ + phosphatidylserine(dihexadecanoyl,n-C16:0)  (internal_Species)

1264. PSD160 (PSD160_ecoli3)
   phosphatidylserine(dihexadecanoyl,n-C16:0) + H+ → CO2 + phosphatidylethanolamine(dihexadecanoyl,n-C16:0)  (internal_Species)

1265. PE160abcpp (PE160abcpp_ecoli3)
   ATP + H2O + phosphatidylethanolamine(dihexadecanoyl,n-C16:0) → ADP + H+ + Phosphate + phosphatidylethanolamine(dihexadecanoyl,n-C16:0)  (internal_Species)

1266. PSSA161 (PSSA161_ecoli3)
   CDP-1,2-dihexadec-9-enoylglycerol + L-Serine → CMP + H+ + phosphatidylserine(dihexadec-9-enoyl,n-C16:1)  (internal_Species)

1267. PSD161 (PSD161_ecoli3)
   phosphatidylserine(dihexadec-9-enoyl,n-C16:1) + H+ → CO2 + phosphatidylethanolamine(dihexadec-9enoyl,n-C16:1)  (internal_Species)

1268. PE161abcpp (PE161abcpp_ecoli3)
   ATP + H2O + phosphatidylethanolamine(dihexadec-9enoyl,n-C16:1) → ADP + H+ + Phosphate + phosphatidylethanolamine(dihexadec-9enoyl,n-C16:1)  (internal_Species)

1269. HISTP (HISTP_ecoli3)
   L-Histidinolphosphate + H2O → L-Histidinol + Phosphate  (internal_Species)

1270. GMPS2 (GMPS2_ecoli3)
   Xanthosine5#-phosphate + ATP + L-Glutamine + H2O → AMP + L-Glutamate + GMP + 2 H+ + Diphosphate  (internal_Species)

1271. GK1 (GK1_ecoli3)
   GMP + ATP ⇌ ADP + GDP  (internal_Species)

1272. UDCPDPS (UDCPDPS_ecoli3)
   Farnesyldiphosphate + 8 Isopentenyldiphosphate → 8 Diphosphate + Undecaprenyldiphosphate  (internal_Species)

1273. IPDDI (IPDDI_ecoli3)
   Isopentenyldiphosphate ⇌ Dimethylallyldiphosphate  (internal_Species)

1274. THDPS (THDPS_ecoli3)
   H2O + Succinyl-CoA + 2,3,4,5-Tetrahydrodipicolinate → CoenzymeA + N-Succinyl-2-L-amino-6-oxoheptanedioate  (internal_Species)

1275. UPPDC1 (UPPDC1_ecoli3)
   4 H+ + UroporphyrinogenIII → 4 CO2 + CoproporphyrinogenIII  (internal_Species)

1276. PROt2rpp (PROt2rpp_ecoli3)
   L-Proline (pro__L_p_ecoli3) + H+ (h_p_ecoli3) ⇌ H+ (h_c_ecoli3) + L-Proline (pro__L_c_ecoli3)  (internal_Species)

1277. CTPS2 (CTPS2_ecoli3)
   ATP + L-Glutamine + H2O + UTP → ADP + CTP + L-Glutamate + 2 H+ + Phosphate  (internal_Species)

1278. DASYN160 (DASYN160_ecoli3)
   CTP + H+ + 1,2-dihexadecanoyl-sn-glycerol3-phosphate → CDP-1,2-dihexadecanoylglycerol + Diphosphate  (internal_Species)

1279. DASYN161 (DASYN161_ecoli3)
   CTP + H+ + 1,2-dihexadec-9-enoyl-sn-glycerol3-phosphate → CDP-1,2-dihexadec-9-enoylglycerol + Diphosphate  (internal_Species)

1280. NDPK3 (NDPK3_ecoli3)
   ATP + CDP ⇌ ADP + CTP  (internal_Species)

1281. GLUPRT (GLUPRT_ecoli3)
   L-Glutamine + H2O + 5-Phospho-alpha-D-ribose1-diphosphate → 5-Phospho-beta-D-ribosylamine + L-Glutamate + Diphosphate  (internal_Species)

1282. IG3PS (IG3PS_ecoli3)
   5-[(5-phospho-1-deoxyribulos-1-ylamino)methylideneamino]-1-(5-phosphoribosyl)imidazole-4-carboxamide + L-Glutamine → D-erythro-1-(Imidazol-4-yl)glycerol3-phosphate + 5-Amino-1-(5-Phospho-D-ribosyl)imidazole-4-carboxamide + L-Glutamate + H+  (internal_Species)

1283. IGPDH (IGPDH_ecoli3)
   D-erythro-1-(Imidazol-4-yl)glycerol3-phosphate → H2O + 3-(Imidazol-4-yl)-2-oxopropylphosphate  (internal_Species)

1284. TMDS (TMDS_ecoli3)
   dUMP + 5,10-Methylenetetrahydrofolate → 7,8-Dihydrofolate + dTMP  (internal_Species)

1285. DTMPK (DTMPK_ecoli3)
   dTMP + ATP ⇌ dTDP + ADP  (internal_Species)

1286. NDPK4 (NDPK4_ecoli3)
   ATP + dTDP ⇌ ADP + dTTP  (internal_Species)

1287. TPI (TPI_ecoli3)
   Dihydroxyacetonephosphate ⇌ Glyceraldehyde3-phosphate  (internal_Species)

1288. SHKK (SHKK_ecoli3)
   ATP + Shikimate → ADP + H+ + Shikimate5-phosphate  (internal_Species)

1289. DHORDfum (DHORDfum_ecoli3)
   (S)-Dihydroorotate + Fumarate → Orotate + Succinate  (internal_Species)

1290. ORPT (ORPT_ecoli3)
   Orotidine5#-phosphate + Diphosphate ⇌ Orotate + 5-Phospho-alpha-D-ribose1-diphosphate  (internal_Species)

1291. ATPPRT (ATPPRT_ecoli3)
   ATP + 5-Phospho-alpha-D-ribose1-diphosphate → 1-(5-Phosphoribosyl)-ATP + Diphosphate  (internal_Species)

1292. PRATPP (PRATPP_ecoli3)
   H2O + 1-(5-Phosphoribosyl)-ATP → H+ + Diphosphate + 1-(5-Phosphoribosyl)-AMP  (internal_Species)

1293. PRAMPC (PRAMPC_ecoli3)
   1-(5-Phosphoribosyl)-AMP + H2O → 1-(5-Phosphoribosyl)-5-[(5-phosphoribosylamino)methylideneamino]imidazole-4-carboxamide  (internal_Species)

1294. PRMICI (PRMICI_ecoli3)
   1-(5-Phosphoribosyl)-5-[(5-phosphoribosylamino)methylideneamino]imidazole-4-carboxamide ⇌ 5-[(5-phospho-1-deoxyribulos-1-ylamino)methylideneamino]-1-(5-phosphoribosyl)imidazole-4-carboxamide  (internal_Species)

1295. SUCCtex (SUCCtex_ecoli3)
   Succinate (succ_e_ecoli3) ⇌ Succinate (succ_p_ecoli3)  (internal_Species)

1296. GLXCL (GLXCL_ecoli3)
   2 glxBIO c + H+ → 2-Hydroxy-3-oxopropanoate + CO2  (internal_Species)

1297. APG3PAT161 (APG3PAT161_ecoli3)
   Glycerol3-phosphate + Hexadecanoyl-phosphate(n-C16:1) → 1-hexadec-9-enoyl-sn-glycerol3-phosphate + H+ + Phosphate  (internal_Species)

1298. AGPAT161 (AGPAT161_ecoli3)
   1-hexadec-9-enoyl-sn-glycerol3-phosphate + cis-hexadec-9-enoyl-[acyl-carrierprotein](n-C16:1) → 1,2-dihexadec-9-enoyl-sn-glycerol3-phosphate + acylcarrierprotein  (internal_Species)

1299. APG3PAT160 (APG3PAT160_ecoli3)
   Glycerol3-phosphate + Hexadecanoyl-phosphate(n-C16:0) → 1-hexadecanoyl-sn-glycerol3-phosphate + H+ + Phosphate  (internal_Species)

1300. AGPAT160 (AGPAT160_ecoli3)
   1-hexadecanoyl-sn-glycerol3-phosphate + Palmitoyl-ACP(n-C16:0ACP) → 1,2-dihexadecanoyl-sn-glycerol3-phosphate + acylcarrierprotein  (internal_Species)

1301. LPADSS (LPADSS_ecoli3)
   2,3-Bis(3-hydroxytetradecanoyl)-beta-D-glucosaminyl1-phosphate + UDP-2,3-bis(3-hydroxytetradecanoyl)glucosamine → LipidADisaccharide + UDP + H+  (internal_Species)

1302. TDSK (TDSK_ecoli3)
   ATP + LipidADisaccharide → ADP + H+ + 2,3,2#3#-Tetrakis(beta-hydroxymyristoyl)-D-glucosaminyl-1,6-beta-D-glucosamine1,4#-bisphosphate  (internal_Species)

1303. USHD (USHD_ecoli3)
   H2O + UDP-2,3-bis(3-hydroxytetradecanoyl)glucosamine → 2 H+ + 2,3-Bis(3-hydroxytetradecanoyl)-beta-D-glucosaminyl1-phosphate + UMP  (internal_Species)

1304. UMPK (UMPK_ecoli3)
   ATP + UMP ⇌ ADP + UDP  (internal_Species)

1305. I4FE4SR (I4FE4SR_ecoli3)
   Flavinadeninedinucleotidereduced + 2 H+ + IscUwithtwobound[2Fe-2S]clusters → IscUwithbound[4Fe-4S]cluster + Flavinadeninedinucleotideoxidized  (internal_Species)

1306. I4FE4ST (I4FE4ST_ecoli3)
   4 H+ + IscUwithbound[4Fe-4S]cluster → [4Fe-4S]iron-sulfurcluster + IscUscaffoldprotein  (internal_Species)

1307. OCBT (OCBT_ecoli3)
   Carbamoylphosphate + Ornithine ⇌ L-Citrulline + H+ + Phosphate  (internal_Species)

1308. ARGSS (ARGSS_ecoli3)
   L-Citrulline + L-Aspartate + ATP → AMP + N(omega)-(L-Arginino)succinate + H+ + Diphosphate  (internal_Species)

1309. ACtex (ACtex_ecoli3)
   Acetate (ac_e_ecoli3) ⇌ Acetate (ac_p_ecoli3)  (internal_Species)

1310. ADK1 (ADK1_ecoli3)
   AMP + ATP ⇌ 2 ADP  (internal_Species)

1311. ADNK1 (ADNK1_ecoli3)
   Adenosine + ATP → ADP + AMP + H+  (internal_Species)

1312. ADSS (ADSS_ecoli3)
   IMP + L-Aspartate + GTP → GDP + N6-(1,2-Dicarboxyethyl)-AMP + 2 H+ + Phosphate  (internal_Species)

1313. ASNS2 (ASNS2_ecoli3)
   L-Aspartate + ATP + Ammonium → AMP + L-Asparagine + H+ + Diphosphate  (internal_Species)

1314. ASP1DC (ASP1DC_ecoli3)
   L-Aspartate + H+ → beta-Alanine + CO2  (internal_Species)

1315. ATPM (ATPM_ecoli3)
   ATP + H2O → ADP + H+ + Phosphate  (internal_Species)

1316. ATPS4rpp (ATPS4rpp_ecoli3)
   ADP + Phosphate + 4 H+ ⇌ ATP + 3 H+ + H2O  (internal_Species)

1317. CA2tex (CA2tex_ecoli3)
   Calcium (ca2_e_ecoli3) ⇌ Calcium (ca2_p_ecoli3)  (internal_Species)

1318. CAt6pp (CAt6pp_ecoli3)
   Sodium (na1_p_ecoli3) + Calcium (ca2_c_ecoli3) ⇌ Sodium (na1_c_ecoli3) + Calcium (ca2_p_ecoli3)  (internal_Species)

1319. CBMKr (CBMKr_ecoli3)
   ATP + CO2 + Ammonium ⇌ ADP + Carbamoylphosphate + 2 H+  (internal_Species)

1320. ASPCT (ASPCT_ecoli3)
   Carbamoylphosphate + L-Aspartate → N-Carbamoyl-L-aspartate + H+ + Phosphate  (internal_Species)

1321. DHORTS (DHORTS_ecoli3)
   (S)-Dihydroorotate + H2O ⇌ N-Carbamoyl-L-aspartate + H+  (internal_Species)

1322. CLtex (CLtex_ecoli3)
   Chloride (cl_e_ecoli3) ⇌ Chloride (cl_p_ecoli3)  (internal_Species)

1323. CLt3 2pp (CLt3_2pp_ecoli3)
   2 Chloride (cl_p_ecoli3) + H+ (h_c_ecoli3) → 2 Chloride (cl_c_ecoli3) + H+ (h_p_ecoli3)  (internal_Species)

1324. CO2tex (CO2tex_ecoli3)
   CO2 (co2_e_ecoli3) ⇌ CO2 (co2_p_ecoli3)  (internal_Species)

1325. CO2tpp (CO2tpp_ecoli3)
   CO2 (co2_p_ecoli3) ⇌ CO2 (co2_c_ecoli3)  (internal_Species)

1326. COBALT2tex (COBALT2tex_ecoli3)
   Co2+ (cobalt2_e_ecoli3) ⇌ Co2+ (cobalt2_p_ecoli3)  (internal_Species)

1327. COBALT2tpp (COBALT2tpp_ecoli3)
   Co2+ (cobalt2_p_ecoli3) → Co2+ (cobalt2_c_ecoli3)  (internal_Species)

1328. CPMPS (CPMPS_ecoli3)
   GTP + H2O → cyclicpyranopterinmonophosphate + Diphosphate  (internal_Species)

1329. CU2tex (CU2tex_ecoli3)
   Cu2+ (cu2_e_ecoli3) ⇌ Cu2+ (cu2_p_ecoli3)  (internal_Species)

1330. CU2tpp (CU2tpp_ecoli3)
   Cu2+ (cu2_p_ecoli3) → Cu2+ (cu2_c_ecoli3)  (internal_Species)

1331. CYTBO3 4pp (CYTBO3_4pp_ecoli3)
   0.5 O2 + Ubiquinol-8 + 4 H+ → Ubiquinone-8 + H2O + 4 H+  (internal_Species)

1332. CYTK1 (CYTK1_ecoli3)
   CMP + ATP ⇌ CDP + ADP  (internal_Species)

1333. D-LACtex (D__LACtex_ecoli3)
   D-Lactate (lac__D_e_ecoli3) ⇌ D-Lactate (lac__D_p_ecoli3)  (internal_Species)

1334. DADK (DADK_ecoli3)
   dAMP + ATP ⇌ dADP + ADP  (internal_Species)

1335. DHAD1 (DHAD1_ecoli3)
   (R)-2,3-Dihydroxy-3-methylbutanoate → 3-Methyl-2-oxobutanoate + H2O  (internal_Species)

1336. DURIK1 (DURIK1_ecoli3)
   Deoxyuridine + ATP → dUMP + ADP + H+  (internal_Species)

1337. ETOHtex (ETOHtex_ecoli3)
   Ethanol (etoh_e_ecoli3) ⇌ Ethanol (etoh_p_ecoli3)  (internal_Species)

1338. ETOHtrpp (ETOHtrpp_ecoli3)
   Ethanol (etoh_p_ecoli3) ⇌ Ethanol (etoh_c_ecoli3)  (internal_Species)

1339. FACOAE120 (FACOAE120_ecoli3)
   Dodecanoyl-CoA(n-C12:0CoA) + H2O → CoenzymeA + Dodecanoate(n-C12:0) + H+  (internal_Species)

1340. FACOAE160 (FACOAE160_ecoli3)
   H2O + Palmitoyl-CoA(n-C16:0CoA) → CoenzymeA + H+ + Hexadecanoate(n-C16:0)  (internal_Species)

1341. FACOAE161 (FACOAE161_ecoli3)
   H2O + Hexadecenoyl-CoA(n-C16:1CoA) → CoenzymeA + H+ + Hexadecenoate(n-C16:1)  (internal_Species)

1342. FE2tex (FE2tex_ecoli3)
   Fe2+ (fe2_e_ecoli3) ⇌ Fe2+ (fe2_p_ecoli3)  (internal_Species)

1343. FE2tpp (FE2tpp_ecoli3)
   Fe2+ (fe2_p_ecoli3) → Fe2+ (fe2_c_ecoli3)  (internal_Species)

1344. FE3tex (FE3tex_ecoli3)
   Fe3+ (fe3_e_ecoli3) ⇌ Fe3+ (fe3_p_ecoli3)  (internal_Species)

1345. FE3abcpp (FE3abcpp_ecoli3)
   Fe3+ + ATP + H2O → ADP + Fe3+ + H+ + Phosphate  (internal_Species)

1346. GLCtex (GLCtex_ecoli3)
   D-Glucose (glc__D_e_ecoli3) ⇌ D-Glucose (glc__D_p_ecoli3)  (internal_Species)

1347. GLCt2pp (GLCt2pp_ecoli3)
   D-Glucose (glc__D_p_ecoli3) + H+ (h_p_ecoli3) → D-Glucose (glc__D_c_ecoli3) + H+ (h_c_ecoli3)  (internal_Species)

1348. HEX1 (HEX1_ecoli3)
   ATP + D-Glucose → ADP + D-Glucose6-phosphate + H+  (internal_Species)

1349. GLYCtex (GLYCtex_ecoli3)
   Glycerol (glyc_e_ecoli3) ⇌ Glycerol (glyc_p_ecoli3)  (internal_Species)

1350. GLYCtpp (GLYCtpp_ecoli3)
   Glycerol (glyc_c_ecoli3) ⇌ Glycerol (glyc_p_ecoli3)  (internal_Species)

1351. GLYK (GLYK_ecoli3)
   ATP + Glycerol → ADP + Glycerol3-phosphate + H+  (internal_Species)

1352. G3PD5 (G3PD5_ecoli3)
   Glycerol3-phosphate + Ubiquinone-8 → Dihydroxyacetonephosphate + Ubiquinol-8  (internal_Species)

1353. GTPCI (GTPCI_ecoli3)
   GTP + H2O → 2-Amino-4-hydroxy-6-(erythro-1,2,3-trihydroxypropyl)dihydropteridinetriphosphate + H+ + forBIO c  (internal_Species)

1354. DNTPPA (DNTPPA_ecoli3)
   2-Amino-4-hydroxy-6-(erythro-1,2,3-trihydroxypropyl)dihydropteridinetriphosphate + H2O → Dihydroneopterinmonophosphate + H+ + Diphosphate  (internal_Species)

1355. DNMPPA (DNMPPA_ecoli3)
   Dihydroneopterinmonophosphate + H2O → Dihydroneopterin + Phosphate  (internal_Species)

1356. DHNPA2r (DHNPA2r_ecoli3)
   Dihydroneopterin ⇌ 6-hydroxymethyldihydropterin + Glycolaldehyde  (internal_Species)

1357. HPPK2 (HPPK2_ecoli3)
   6-hydroxymethyldihydropterin + ATP → 6-hydroxymethyl-dihydropterinpyrophosphate + AMP + H+  (internal_Species)

1358. GTPCII2 (GTPCII2_ecoli3)
   GTP + 3 H2O → 2,5-Diamino-6-(ribosylamino)-4-(3H)-pyrimidinone5#-phosphate + 2 H+ + Diphosphate + forBIO c  (internal_Species)

1359. DHPPDA2 (DHPPDA2_ecoli3)
   2,5-Diamino-6-(ribosylamino)-4-(3H)-pyrimidinone5#-phosphate + H+ + H2O → 5-Amino-6-(5#-phosphoribosylamino)uracil + Ammonium  (internal_Species)

1360. H2Otex (H2Otex_ecoli3)
   H2O (h2o_e_ecoli3) ⇌ H2O (h2o_p_ecoli3)  (internal_Species)

1361. H2Otpp (H2Otpp_ecoli3)
   H2O (h2o_p_ecoli3) ⇌ H2O (h2o_c_ecoli3)  (internal_Species)

1362. H2tex (H2tex_ecoli3)
   H2 (h2_e_ecoli3) ⇌ H2 (h2_p_ecoli3)  (internal_Species)

1363. HCO3E (HCO3E_ecoli3)
   CO2 + H2O ⇌ H+ + Bicarbonate  (internal_Species)

1364. HSK (HSK_ecoli3)
   ATP + L-Homoserine → O-Phospho-L-homoserine + ADP + H+  (internal_Species)

1365. THRS (THRS_ecoli3)
   H2O + O-Phospho-L-homoserine → Phosphate + L-Threonine  (internal_Species)

1366. THRD L (THRD_L_ecoli3)
   L-Threonine → 2-Oxobutanoate + Ammonium  (internal_Species)

1367. Htex (Htex_ecoli3)
   H+ (h_e_ecoli3) ⇌ H+ (h_p_ecoli3)  (internal_Species)

1368. IPPMIa (IPPMIa_ecoli3)
   3-Carboxy-2-hydroxy-4-methylpentanoate ⇌ 2-Isopropylmaleate + H2O  (internal_Species)

1369. Ktex (Ktex_ecoli3)
   potassium (k_e_ecoli3) ⇌ potassium (k_p_ecoli3)  (internal_Species)

1370. Kt2pp (Kt2pp_ecoli3)
   potassium (k_p_ecoli3) + H+ (h_p_ecoli3) → H+ (h_c_ecoli3) + potassium (k_c_ecoli3)  (internal_Species)

1371. MEOHtex (MEOHtex_ecoli3)
   Methanol (meoh_e_ecoli3) ⇌ Methanol (meoh_p_ecoli3)  (internal_Species)

1372. MG2tex (MG2tex_ecoli3)
   magnesium (mg2_e_ecoli3) ⇌ magnesium (mg2_p_ecoli3)  (internal_Species)

1373. MG2t3 2pp (MG2t3_2pp_ecoli3)
   magnesium (mg2_p_ecoli3) + 2 H+ (h_c_ecoli3) ⇌ magnesium (mg2_c_ecoli3) + 2 H+ (h_p_ecoli3)  (internal_Species)

1374. MNtex (MNtex_ecoli3)
   Mn2+ (mn2_e_ecoli3) ⇌ Mn2+ (mn2_p_ecoli3)  (internal_Species)

1375. MN2tpp (MN2tpp_ecoli3)
   Mn2+ (mn2_p_ecoli3) → Mn2+ (mn2_c_ecoli3)  (internal_Species)

1376. MOBDtex (MOBDtex_ecoli3)
   Molybdate (mobd_e_ecoli3) ⇌ Molybdate (mobd_p_ecoli3)  (internal_Species)

1377. MOBDabcpp (MOBDabcpp_ecoli3)
   Molybdate + ATP + H2O → ADP + H+ + Molybdate + Phosphate  (internal_Species)

1378. NDPK1 (NDPK1_ecoli3)
   ATP + GDP ⇌ ADP + GTP  (internal_Species)

1379. NDPK2 (NDPK2_ecoli3)
   ATP + UDP ⇌ ADP + UTP  (internal_Species)

1380. NH4tex (NH4tex_ecoli3)
   Ammonium (nh4_e_ecoli3) ⇌ Ammonium (nh4_p_ecoli3)  (internal_Species)

1381. NH4tpp (NH4tpp_ecoli3)
   Ammonium (nh4_p_ecoli3) ⇌ Ammonium (nh4_c_ecoli3)  (internal_Species)

1382. NI2tex (NI2tex_ecoli3)
   nickel (ni2_e_ecoli3) ⇌ nickel (ni2_p_ecoli3)  (internal_Species)

1383. NI2tpp (NI2tpp_ecoli3)
   nickel (ni2_p_ecoli3) → nickel (ni2_c_ecoli3)  (internal_Species)

1384. NTD6 (NTD6_ecoli3)
   dAMP + H2O → Deoxyadenosine + Phosphate  (internal_Species)

1385. O2tex (O2tex_ecoli3)
   O2 (o2_e_ecoli3) ⇌ O2 (o2_p_ecoli3)  (internal_Species)

1386. O2tpp (O2tpp_ecoli3)
   O2 (o2_p_ecoli3) ⇌ O2 (o2_c_ecoli3)  (internal_Species)

1387. OMPDC (OMPDC_ecoli3)
   Orotidine5#-phosphate + H+ → CO2 + UMP  (internal_Species)

1388. PIt2rpp (PIt2rpp_ecoli3)
   Phosphate (pi_p_ecoli3) + H+ (h_p_ecoli3) ⇌ H+ (h_c_ecoli3) + Phosphate (pi_c_ecoli3)  (internal_Species)

1389. PItex (PItex_ecoli3)
   Phosphate (pi_e_ecoli3) ⇌ Phosphate (pi_p_ecoli3)  (internal_Species)

1390. PPKr (PPKr_ecoli3)
   ATP + Phosphate ⇌ ADP + Diphosphate  (internal_Species)

1391. PRASCSi (PRASCSi_ecoli3)
   5-amino-1-(5-phospho-D-ribosyl)imidazole-4-carboxylate + L-Aspartate + ATP → (S)-2-[5-Amino-1-(5-phospho-D-ribosyl)imidazole-4-carboxamido]succinate + ADP + H+ + Phosphate  (internal_Species)

1392. PROt4pp (PROt4pp_ecoli3)
   Sodium (na1_p_ecoli3) + L-Proline (pro__L_p_ecoli3) → Sodium (na1_c_ecoli3) + L-Proline (pro__L_c_ecoli3)  (internal_Species)

1393. SDPDS (SDPDS_ecoli3)
   N-Succinyl-LL-2,6-diaminoheptanedioate + H2O → LL-2,6-Diaminoheptanedioate + Succinate  (internal_Species)

1394. DAPE (DAPE_ecoli3)
   LL-2,6-Diaminoheptanedioate ⇌ meso-2,6-Diaminoheptanedioate  (internal_Species)

1395. DAPDC (DAPDC_ecoli3)
   meso-2,6-Diaminoheptanedioate + H+ → CO2 + L-Lysine  (internal_Species)

1396. SO4tex (SO4tex_ecoli3)
   Sulfate (so4_e_ecoli3) ⇌ Sulfate (so4_p_ecoli3)  (internal_Species)

1397. SO4t2pp (SO4t2pp_ecoli3)
   Sulfate (so4_p_ecoli3) + H+ (h_p_ecoli3) → H+ (h_c_ecoli3) + Sulfate (so4_c_ecoli3)  (internal_Species)

1398. SADT2 (SADT2_ecoli3)
   ATP + GTP + H2O + Sulfate → Adenosine5#-phosphosulfate + GDP + Phosphate + Diphosphate  (internal_Species)

1399. ADSK (ADSK_ecoli3)
   Adenosine5#-phosphosulfate + ATP → 3#-Phosphoadenylylsulfate + ADP + H+  (internal_Species)

1400. Zn2tex (Zn2tex_ecoli3)
   Zinc (zn2_e_ecoli3) ⇌ Zinc (zn2_p_ecoli3)  (internal_Species)

1401. ZN2tpp (ZN2tpp_ecoli3)
   Zinc (zn2_p_ecoli3) → Zinc (zn2_c_ecoli3)  (internal_Species)